A KEGG organism pathway
Organism: Ewingella americana (Prokaryotes > Bacteria > Enterobacteria > Ewingella)
Projected from a reference pathway through KEGG orthologs, so not all of it need apply to this organism.
Only part of this genome's gene assignments is listed here. (part 1 of 2)

Reaction sequence 1
(1) beta-D-Glucose 6-phosphate <=> D-Glucono-1,5-lactone 6-phosphate. beta-D-Glucose 6-phosphate + NADP+ <=> D-Glucono-1,5-lactone 6-phosphate + NADPH + H+ (R02736, EC 1.1.1.363, 1.1.1.49). Catalysed by glucose-6-phosphate 1-dehydrogenase: zwf (GXP68_09685). Alternatively: beta-D-Glucose 6-phosphate + NAD+ <=> D-Glucono-1,5-lactone 6-phosphate + NADH + H+ (R10907, EC 1.1.1.363). Catalysed by glucose-6-phosphate 1-dehydrogenase: zwf.
(2) D-Glucono-1,5-lactone 6-phosphate <=> 6-Phospho-D-gluconate. D-Glucono-1,5-lactone 6-phosphate + H2O <=> 6-Phospho-D-gluconate (R02035, EC 3.1.1.31). Catalysed by 6-phosphogluconolactonase: pgl (GXP68_09690).
(3) 6-Phospho-D-gluconate <=> D-Ribulose 5-phosphate. 6-Phospho-D-gluconate + NADP+ <=> D-Ribulose 5-phosphate + CO2 + NADPH + H+ (R01528, EC 1.1.1.44). Catalysed by 6-phosphogluconate dehydrogenase: gndA (GXP68_11720). Alternatively: 6-Phospho-D-gluconate + NAD+ <=> D-Ribulose 5-phosphate + CO2 + NADH + H+ (R10221, EC 1.1.1.343). Catalysed by 6-phosphogluconate dehydrogenase: gndA.
(4) D-Ribulose 5-phosphate <=> D-Xylulose 5-phosphate (R01529, EC 5.1.3.1). Catalysed by ribulose-phosphate 3-epimerase: rpe (GXP68_01100), GXP68_02480.
(5) From the product of step 3: D-Ribulose 5-phosphate <=> D-Ribose 5-phosphate. D-Ribose 5-phosphate <=> D-Ribulose 5-phosphate (R01056, EC 5.3.1.6). Catalysed by ribose 5-phosphate isomerase A: rpiA (GXP68_02915).
(6) D-Ribose 5-phosphate + D-Xylulose 5-phosphate <=> Sedoheptulose 7-phosphate + D-Glyceraldehyde 3-phosphate. Sedoheptulose 7-phosphate + D-Glyceraldehyde 3-phosphate <=> D-Ribose 5-phosphate + D-Xylulose 5-phosphate (R01641, EC 2.2.1.1). Catalysed by transketolase: tkt (GXP68_02865), tkt (GXP68_05705), GXP68_06635, GXP68_06640.
(7) Sedoheptulose 7-phosphate + D-Glyceraldehyde 3-phosphate <=> D-Erythrose 4-phosphate + D-Fructose 6-phosphate (R08575, EC 2.2.1.2). Catalysed by transaldolase: tal (GXP68_05715), tal (GXP68_17735).
(8) D-Erythrose 4-phosphate + D-Xylulose 5-phosphate <=> D-Fructose 6-phosphate + D-Glyceraldehyde 3-phosphate. D-Fructose 6-phosphate + D-Glyceraldehyde 3-phosphate <=> D-Erythrose 4-phosphate + D-Xylulose 5-phosphate (R01067, EC 2.2.1.1). Catalysed by transketolase: tkt, GXP68_06635, GXP68_06640.
(9) D-Fructose 6-phosphate <=> alpha-D-Glucose 6-phosphate. alpha-D-Glucose 6-phosphate <=> D-Fructose 6-phosphate (R13199, EC 5.3.1.9). Catalysed by glucose-6-phosphate isomerase: pgi (GXP68_01760).
(10) alpha-D-Glucose 6-phosphate <=> beta-D-Glucose 6-phosphate (R02739, EC 5.3.1.9). Catalysed by glucose-6-phosphate isomerase: pgi.

Reaction sequence 2
(1) Ascorbate <=> L-Ascorbate 6-phosphate. Protein N(pi)-phospho-L-histidine + Ascorbate <=> Protein histidine + L-Ascorbate 6-phosphate (R07671, EC 2.7.1.194). Catalysed by ascorbate PTS system EIIA or EIIAB component: ulaC (GXP68_00935), GXP68_06620; ascorbate PTS system EIIB component: ulaB (GXP68_00930), GXP68_06625; ascorbate PTS system EIIC component: ulaA (GXP68_00925), GXP68_06630.
(2) L-Ascorbate 6-phosphate <=> 3-Dehydro-L-gulonate 6-phosphate. L-Ascorbate 6-phosphate + H2O <=> 3-Dehydro-L-gulonate 6-phosphate (R07677, EC 3.1.1.-). Catalysed by L-ascorbate 6-phosphate lactonase: ulaG (GXP68_00920).
(3) 3-Dehydro-L-gulonate 6-phosphate <=> L-Xylulose 5-phosphate. 3-Dehydro-L-gulonate 6-phosphate + H+ <=> L-Xylulose 5-phosphate + CO2 (R07125, EC 4.1.1.85). Catalysed by 3-dehydro-L-gulonate-6-phosphate decarboxylase: GXP68_00940.
(4) L-Xylulose 5-phosphate <=> L-Ribulose 5-phosphate. L-Ribulose 5-phosphate <=> L-Xylulose 5-phosphate (R03244, EC 5.1.3.22). Catalysed by L-ribulose-5-phosphate 3-epimerase: GXP68_00945.
(5) L-Ribulose 5-phosphate <=> D-Xylulose 5-phosphate (R05850, EC 5.1.3.4). Catalysed by L-ribulose-5-phosphate 4-epimerase: GXP68_00950.

Reaction sequence 3
(1) Acetyl-CoA <=> Acetyl phosphate. Acetyl-CoA + Orthophosphate <=> CoA + Acetyl phosphate (R00230, EC 2.3.1.8). Catalysed by phosphate acetyltransferase: pta (GXP68_06645).
(2) Acetyl phosphate <=> Acetate. ATP + Acetate <=> ADP + Acetyl phosphate (R00315, EC 2.7.2.1). Catalysed by acetate kinase: ackA (GXP68_06650).

Reaction sequence 4
(1) Phosphoenolpyruvate + CO2 <=> Oxaloacetate. Orthophosphate + Oxaloacetate <=> H2O + Phosphoenolpyruvate + CO2 (R00345, EC 4.1.1.31). Catalysed by phosphoenolpyruvate carboxylase: ppc (GXP68_20590).
(2) Oxaloacetate <=> (S)-Malate. (S)-Malate + NAD+ <=> Oxaloacetate + NADH + H+ (R00342, EC 1.1.1.37). Catalysed by malate dehydrogenase: mdh (GXP68_19285).

Reaction sequence 5 (genes listed for only part of it)
(1) CO2 + D-Ribulose 1,5-bisphosphate <=> 3-Phospho-D-glycerate. Reaction R00024.
(2) 3-Phospho-D-glycerate <=> 3-Phospho-D-glyceroyl phosphate. ATP + 3-Phospho-D-glycerate <=> ADP + 3-Phospho-D-glyceroyl phosphate (R01512, EC 2.7.2.3). Catalysed by phosphoglycerate kinase: pgk (GXP68_02875).
(3) 3-Phospho-D-glyceroyl phosphate <=> D-Glyceraldehyde 3-phosphate. D-Glyceraldehyde 3-phosphate + Orthophosphate + NAD+ <=> 3-Phospho-D-glyceroyl phosphate + NADH + H+ (R01061, EC 1.2.1.12). Catalysed by glyceraldehyde 3-phosphate dehydrogenase (phosphorylating): gapA (GXP68_09840), gap (GXP68_22125).
(4) D-Glyceraldehyde 3-phosphate <=> Glycerone phosphate (R01015, EC 5.3.1.1). Catalysed by triosephosphate isomerase (TIM): tpiA (GXP68_20695).
(5) D-Glyceraldehyde 3-phosphate + Glycerone phosphate <=> D-Fructose 1,6-bisphosphate. D-Fructose 1,6-bisphosphate <=> Glycerone phosphate + D-Glyceraldehyde 3-phosphate (R01068, EC 4.1.2.13). Catalysed by fructose-bisphosphate aldolase, class II: fbaA (GXP68_02880).
(6) D-Fructose 1,6-bisphosphate <=> D-Fructose 6-phosphate. D-Fructose 1,6-bisphosphate + H2O <=> D-Fructose 6-phosphate + Orthophosphate (R00762, EC 3.1.3.11). Catalysed by fructose-1,6-bisphosphatase II: glpX (GXP68_20670); fructose-1,6-bisphosphatase I: fbp (GXP68_19310).
(7) D-Fructose 6-phosphate + D-Glyceraldehyde 3-phosphate <=> D-Erythrose 4-phosphate + D-Xylulose 5-phosphate. Reaction R01067 (tkt, GXP68_06635, GXP68_06640), as in step 8 of reaction sequence 1.
(8) D-Erythrose 4-phosphate + Glycerone phosphate <=> Sedoheptulose 1,7-bisphosphate. Sedoheptulose 1,7-bisphosphate <=> Glycerone phosphate + D-Erythrose 4-phosphate (R01829, EC 4.1.2.13). Catalysed by fructose-bisphosphate aldolase, class II: fbaA.
(9) From the product of step 7: D-Erythrose 4-phosphate + D-Fructose 6-phosphate <=> Sedoheptulose 7-phosphate + D-Glyceraldehyde 3-phosphate. Reaction R08575 (tal), as in step 7 of reaction sequence 1.
(10) From the product of step 8: Sedoheptulose 1,7-bisphosphate <=> Sedoheptulose 7-phosphate. Reaction R01845.
(11) Sedoheptulose 7-phosphate + D-Glyceraldehyde 3-phosphate <=> D-Ribose 5-phosphate + D-Xylulose 5-phosphate. Reaction R01641 (tkt, GXP68_06635, GXP68_06640), as in step 6 of reaction sequence 1.
(12) D-Ribose 5-phosphate <=> D-Ribulose 5-phosphate. Reaction R01056 (rpiA), as in step 5 of reaction sequence 1.
(13) From the product of step 11: D-Xylulose 5-phosphate <=> D-Ribulose 5-phosphate. Reaction R01529 (rpe, GXP68_02480), as in step 4 of reaction sequence 1.
(14) D-Ribulose 5-phosphate <=> D-Ribulose 1,5-bisphosphate. ATP + D-Ribulose 5-phosphate <=> ADP + D-Ribulose 1,5-bisphosphate (R01523, EC 2.7.1.19). Catalysed by phosphoribulokinase: GXP68_01245.

Reaction sequence 6 (genes listed for only part of it)
(1) Acetyl-CoA <=> Pyruvate. 2 Reduced ferredoxin + Acetyl-CoA + CO2 + 2 H+ <=> 2 Oxidized ferredoxin + Pyruvate + CoA (R01196, EC 1.2.7.1). Catalysed by pyruvate-ferredoxin/flavodoxin oxidoreductase: nifJ (GXP68_10210). Alternatively: Pyruvate + CoA + Oxidized flavodoxin <=> Acetyl-CoA + CO2 + Reduced flavodoxin (R10866, EC 1.2.8.1). Catalysed by pyruvate-ferredoxin/flavodoxin oxidoreductase: nifJ.
(2) Pyruvate <=> Phosphoenolpyruvate. Reaction R00199 or R00206.
(3) Phosphoenolpyruvate <=> Oxaloacetate. Reaction R00345 (ppc), as in step 1 of reaction sequence 4.
(4) Oxaloacetate <=> (S)-Malate. Reaction R00342 (mdh), as in step 2 of reaction sequence 4.
(5) (S)-Malate <=> Fumarate. (S)-Malate <=> Fumarate + H2O (R01082, EC 4.2.1.2). Catalysed by fumarate hydratase, class I: GXP68_03145; fumarate hydratase, class II: fumC (GXP68_10780).
(6) Fumarate <=> Succinate. Quinone + Succinate <=> Hydroquinone + Fumarate (R02164, EC 1.3.5.1). Catalysed by succinate dehydrogenase flavoprotein subunit: sdhA (GXP68_14920); succinate dehydrogenase iron-sulfur subunit: GXP68_14915; succinate dehydrogenase cytochrome b subunit: sdhC (GXP68_14930); succinate dehydrogenase membrane anchor subunit: sdhD (GXP68_14925); succinate dehydrogenase flavoprotein subunit: frdA (GXP68_19540); succinate dehydrogenase iron-sulfur subunit: GXP68_19545; succinate dehydrogenase subunit C: frdC (GXP68_19550); succinate dehydrogenase subunit D: frdD (GXP68_19555).
(7) Succinate <=> Succinyl-CoA. ATP + Succinate + CoA <=> ADP + Orthophosphate + Succinyl-CoA (R00405, EC 6.2.1.5). Catalysed by succinyl-CoA synthetase alpha subunit: sucD (GXP68_14895); succinyl-CoA synthetase beta subunit: sucC (GXP68_14900).
(8) Succinyl-CoA <=> 2-Oxoglutarate. Reaction R01197.
(9) 2-Oxoglutarate <=> Isocitrate. Isocitrate + NADP+ <=> 2-Oxoglutarate + CO2 + NADPH + H+ (R00267, EC 1.1.1.42). Catalysed by isocitrate dehydrogenase: icd (GXP68_07835).
(10) Isocitrate <=> cis-Aconitate. Isocitrate <=> cis-Aconitate + H2O (R01900, EC 4.2.1.3). Catalysed by aconitate hydratase: acnA (GXP68_08970); aconitate hydratase 2 / 2-methylisocitrate dehydratase: acnB (GXP68_17310).
(11) cis-Aconitate <=> Citrate. Citrate <=> cis-Aconitate + H2O (R01325, EC 4.2.1.3). Catalysed by aconitate hydratase: acnA; aconitate hydratase 2 / 2-methylisocitrate dehydratase: acnB.
(12) Citrate <=> (3S)-Citryl-CoA. Reaction R01322.
(13) (3S)-Citryl-CoA <=> Oxaloacetate + Acetyl-CoA. Reaction R00354.

Reaction sequence 7 (genes listed for only part of it)
(1) Oxaloacetate + Propanoyl-CoA <=> 2-Methylcitrate. Reaction R00931.
(2) 2-Methylcitrate <=> 2-Methyl-trans-aconitate. Reaction R11263.
(3) 2-Methyl-trans-aconitate <=> (Z)-But-2-ene-1,2,3-tricarboxylate. Reaction R11264.
(4) (Z)-But-2-ene-1,2,3-tricarboxylate <=> (2S,3R)-3-Hydroxybutane-1,2,3-tricarboxylate. (2S,3R)-3-Hydroxybutane-1,2,3-tricarboxylate <=> (Z)-But-2-ene-1,2,3-tricarboxylate + H2O (R04425, EC 4.2.1.99). Catalysed by aconitate hydratase 2 / 2-methylisocitrate dehydratase: acnB; aconitate hydratase A / 2-methylisocitrate dehydratase: acnA.
(5) (2S,3R)-3-Hydroxybutane-1,2,3-tricarboxylate <=> Succinate. (2S,3R)-3-Hydroxybutane-1,2,3-tricarboxylate <=> Pyruvate + Succinate (R00409, EC 4.1.3.30). Catalysed by isocitrate/methylisocitrate lyase: aceA (GXP68_01685).
(6) Succinate <=> Fumarate. Reaction R02164 (sdhA, GXP68_14915, sdhC, sdhD, frdA, GXP68_19545, frdC, frdD), as in step 6 of reaction sequence 6.
(7) Fumarate <=> (S)-Malate. Reaction R01082 (GXP68_03145, fumC), as in step 5 of reaction sequence 6.
(8) (S)-Malate <=> Oxaloacetate. Reaction R00342 (mdh), as in step 2 of reaction sequence 4. Alternatively: (S)-Malate + Quinone <=> Oxaloacetate + Hydroquinone (R00361, EC 1.1.5.4). Catalysed by malate dehydrogenase (quinone): mqo (GXP68_00555).

Reaction sequence 8
(1) Sulfate <=> Adenylyl sulfate. ATP + Sulfate <=> Diphosphate + Adenylyl sulfate (R00529, EC 2.7.7.4). Catalysed by sulfate adenylyltransferase subunit 1: cysN (GXP68_16990); sulfate adenylyltransferase subunit 2: cysD (GXP68_16995).
(2) Adenylyl sulfate <=> 3'-Phosphoadenylyl sulfate. ATP + Adenylyl sulfate <=> ADP + 3'-Phosphoadenylyl sulfate (R00509, EC 2.7.1.25). Catalysed by adenylylsulfate kinase: cysC (GXP68_16985).
(3) 3'-Phosphoadenylyl sulfate <=> Sulfite. Thioredoxin + 3'-Phosphoadenylyl sulfate <=> Thioredoxin disulfide + Sulfite + Adenosine 3',5'-bisphosphate (R02021, EC 1.8.4.8). Catalysed by phosphoadenosine phosphosulfate reductase: GXP68_17010.
(4) Sulfite <=> Hydrogen sulfide. Hydrogen sulfide + 3 NADP+ + 3 H2O <=> Sulfite + 3 NADPH + 3 H+ (R00858, EC 1.8.1.2). Catalysed by sulfite reductase (NADPH) hemoprotein beta-component: cysI (GXP68_17015).

Reaction sequence 9 (genes listed for only part of it)
(1) D-Gluconic acid <=> 2-Dehydro-3-deoxy-D-gluconate. Reaction R01538.
(2) 2-Dehydro-3-deoxy-D-gluconate <=> 2-Dehydro-3-deoxy-6-phospho-D-gluconate. ATP + 2-Dehydro-3-deoxy-D-gluconate <=> ADP + 2-Dehydro-3-deoxy-6-phospho-D-gluconate (R01541, EC 2.7.1.45). Catalysed by 2-dehydro-3-deoxygluconokinase: GXP68_00485.
(3) 2-Dehydro-3-deoxy-6-phospho-D-gluconate <=> D-Glyceraldehyde 3-phosphate + Pyruvate (R05605, EC 4.1.2.14). Catalysed by 2-dehydro-3-deoxyphosphogluconate aldolase / (4S)-4-hydroxy-2-oxoglutarate aldolase: GXP68_09695.
(4) D-Glyceraldehyde 3-phosphate <=> 3-Phospho-D-glyceroyl phosphate. Reaction R01061 (gapA, gap), as in step 3 of reaction sequence 5.
(5) 3-Phospho-D-glyceroyl phosphate <=> 3-Phospho-D-glycerate. Reaction R01512 (pgk), as in step 2 of reaction sequence 5.

Reaction sequence 10 (genes listed for only part of it)
(1) L-Aspartate <=> 4-Phospho-L-aspartate. ATP + L-Aspartate <=> ADP + 4-Phospho-L-aspartate (R00480, EC 2.7.2.4). Catalysed by aspartate kinase: lysC (GXP68_01755); bifunctional aspartokinase / homoserine dehydrogenase 1: thrA (GXP68_17760); bifunctional aspartokinase / homoserine dehydrogenase 2: GXP68_20600.
(2) 4-Phospho-L-aspartate <=> L-Aspartate 4-semialdehyde. L-Aspartate 4-semialdehyde + Orthophosphate + NADP+ <=> 4-Phospho-L-aspartate + NADPH + H+ (R02291, EC 1.2.1.11). Catalysed by aspartate-semialdehyde dehydrogenase: asd (GXP68_00845).
(3) L-Aspartate 4-semialdehyde <=> L-2,4-Diaminobutanoate. L-Glutamate + L-Aspartate 4-semialdehyde <=> 2-Oxoglutarate + L-2,4-Diaminobutanoate (R06977, EC 2.6.1.76). Catalysed by diaminobutyrate-2-oxoglutarate transaminase: GXP68_08285.
(4) L-2,4-Diaminobutanoate <=> N(gamma)-Acetyldiaminobutyrate. Reaction R06978.
(5) N(gamma)-Acetyldiaminobutyrate <=> Ectoine. Reaction R06979.

Reaction sequence 11 (genes listed for only part of it)
(1) D-Ribulose 5-phosphate + Formaldehyde <=> D-arabino-Hex-3-ulose 6-phosphate. Reaction R05338.
(2) D-arabino-Hex-3-ulose 6-phosphate <=> D-Fructose 6-phosphate (R05339, EC 5.3.1.27). Catalysed by 6-phospho-3-hexuloisomerase: GXP68_02485.
(3) D-Fructose 6-phosphate <=> D-Fructose 1,6-bisphosphate. ATP + D-Fructose 6-phosphate <=> ADP + D-Fructose 1,6-bisphosphate (R00756, EC 2.7.1.11). Catalysed by 6-phosphofructokinase 1: pfkA (GXP68_20705).
(4) D-Fructose 1,6-bisphosphate <=> D-Glyceraldehyde 3-phosphate. Reaction R01068 (fbaA), as in step 5 of reaction sequence 5.

Reaction sequence 12
(1) Nitrate <=> Nitrite. Nitrite + Acceptor + H2O <=> Nitrate + Reduced acceptor (R00798, EC 1.7.99.-). Catalysed by nitrate reductase / nitrite oxidoreductase, beta subunit: narH (GXP68_10105); nitrate reductase gamma subunit: narI (GXP68_10115). Alternatively: Nitrate + Hydroquinone <=> Nitrite + Quinone + H2O (R09497, EC 1.7.5.1). Catalysed by nitrate reductase / nitrite oxidoreductase, beta subunit: narH; nitrate reductase gamma subunit: narI.
(2) Nitrite <=> Ammonia. Ammonia + 3 NAD+ + 2 H2O <=> Nitrite + 3 NADH + 3 H+ (R00787, EC 1.7.1.15). Catalysed by nitrite reductase (NADH) large subunit: GXP68_01135; nitrite reductase (NADH) small subunit: nirD (GXP68_01130).

Further reactions
- Acetyl-CoA <=> Malonyl-CoA. ATP + Acetyl-CoA + HCO3- <=> ADP + Orthophosphate + Malonyl-CoA (R00742, EC 6.4.1.2). Catalysed by acetyl-CoA carboxylase, biotin carboxylase subunit: accC (GXP68_18790); acetyl-CoA carboxylase carboxyl transferase subunit alpha: accA (GXP68_03660); acetyl-CoA carboxylase carboxyl transferase subunit beta: accD (GXP68_06540); acetyl-CoA carboxylase biotin carboxyl carrier protein: accB (GXP68_18785).
- 3-Hydroxypropionyl-CoA <=> Propenoyl-CoA. 3-Hydroxypropionyl-CoA <=> Propenoyl-CoA + H2O (R03045, EC 4.2.1.17). Catalysed by 3-hydroxyacyl-CoA dehydrogenase / enoyl-CoA hydratase / 3-hydroxybutyryl-CoA epimerase: fadJ (GXP68_06425); 3-hydroxyacyl-CoA dehydrogenase / enoyl-CoA hydratase / 3-hydroxybutyryl-CoA epimerase / enoyl-CoA isomerase: fadB (GXP68_19900).
- Propenoyl-CoA <=> Propanoyl-CoA. Propanoyl-CoA + NADP+ <=> Propenoyl-CoA + NADPH + H+ (R00919, EC 1.3.1.-). Catalysed by acrylyl-CoA reductase (NADPH): GXP68_18765.
- Crotonoyl-CoA <=> (S)-3-Hydroxybutanoyl-CoA. (S)-3-Hydroxybutanoyl-CoA <=> Crotonoyl-CoA + H2O (R03026, EC 4.2.1.17). Catalysed by 3-hydroxyacyl-CoA dehydrogenase / enoyl-CoA hydratase / 3-hydroxybutyryl-CoA epimerase: fadJ; 3-hydroxyacyl-CoA dehydrogenase / enoyl-CoA hydratase / 3-hydroxybutyryl-CoA epimerase / enoyl-CoA isomerase: fadB.
- (S)-3-Hydroxybutanoyl-CoA <=> Acetoacetyl-CoA. (S)-3-Hydroxybutanoyl-CoA + NAD+ <=> Acetoacetyl-CoA + NADH + H+ (R01975, EC 1.1.1.35). Catalysed by 3-hydroxyacyl-CoA dehydrogenase / enoyl-CoA hydratase / 3-hydroxybutyryl-CoA epimerase: fadJ; 3-hydroxyacyl-CoA dehydrogenase / enoyl-CoA hydratase / 3-hydroxybutyryl-CoA epimerase / enoyl-CoA isomerase: fadB.
- Acetoacetyl-CoA <=> Acetyl-CoA. 2 Acetyl-CoA <=> CoA + Acetoacetyl-CoA (R00238, EC 2.3.1.16, 2.3.1.9). Catalysed by acetyl-CoA C-acetyltransferase: GXP68_20060; acetyl-CoA acyltransferase: fadI (GXP68_06420), fadA (GXP68_19905).
- 2-Hydroxymuconate <=> gamma-Oxalocrotonate (R03966, EC 5.3.2.6). Catalysed by 4-oxalocrotonate tautomerase: GXP68_00490, GXP68_05215, GXP68_20040.
- 2-Hydroxy-5-methyl-cis,cis-muconate <=> 2-Oxo-5-methyl-cis-muconate (R05389, EC 5.3.2.6). Catalysed by 4-oxalocrotonate tautomerase: GXP68_00490, GXP68_05215, GXP68_20040.
- Oxaloacetate + Acetyl-CoA <=> Citrate. Citrate + CoA <=> Acetyl-CoA + H2O + Oxaloacetate (R00351, EC 2.3.3.1). Catalysed by citrate synthase: GXP68_14935, GXP68_22320.
- Isocitrate <=> Oxalosuccinate. Isocitrate + NADP+ <=> Oxalosuccinate + NADPH + H+ (R01899, EC 1.1.1.42). Catalysed by isocitrate dehydrogenase: icd.
- Oxalosuccinate <=> 2-Oxoglutarate. Oxalosuccinate <=> 2-Oxoglutarate + CO2 (R00268, EC 1.1.1.42). Catalysed by isocitrate dehydrogenase: icd.
- 2-Oxoglutarate <=> L-Glutamate. L-Glutamate + NADP+ + H2O <=> 2-Oxoglutarate + Ammonia + NADPH + H+ (R00248, EC 1.4.1.13, 1.4.1.4). Catalysed by glutamate dehydrogenase (NADP+): gdhA (GXP68_09145); glutamate synthase (NADPH) large chain: gltB (GXP68_18470); glutamate synthase (NADPH) small chain: GXP68_18475.
- 5-Oxopentanoate <=> Glutarate. 5-Oxopentanoate + NAD+ + H2O <=> Glutarate + NADH + H+ (R02401, EC 1.2.1.20). Catalysed by succinate-semialdehyde dehydrogenase / glutarate-semialdehyde dehydrogenase: GXP68_14495, GXP68_18700, GXP68_21260, GXP68_22455, GXP68_23010, GXP68_23015.
- L-Lysine <=> D-Lysine (R00460, EC 5.1.1.10). Catalysed by amino-acid racemase: GXP68_06195.
- Glycine <=> L-Serine. 5,10-Methylenetetrahydrofolate + Glycine + H2O <=> Tetrahydrofolate + L-Serine (R00945, EC 2.1.2.1). Catalysed by glycine hydroxymethyltransferase: GXP68_15640.
- Hydroxypyruvate <=> D-Glycerate. D-Glycerate + NAD+ <=> Hydroxypyruvate + NADH + H+ (R01388, EC 1.1.1.81). Catalysed by glyoxylate/hydroxypyruvate/2-ketogluconate reductase: ghrB (GXP68_00080); glyoxylate/hydroxypyruvate reductase: ghrA (GXP68_09500).
- D-Glycerate <=> 2-Phospho-D-glycerate. D-Glycerate + ATP <=> 2-Phospho-D-glycerate + ADP (R08572, EC 2.7.1.165). Catalysed by glycerate 2-kinase: GXP68_17100.
- 2-Phospho-D-glycerate <=> Phosphoenolpyruvate. 2-Phospho-D-glycerate <=> Phosphoenolpyruvate + H2O (R00658, EC 4.2.1.11). Catalysed by enolase 1/2/3: eno (GXP68_17055).
- 5-Carboxy-2-pentenoyl-CoA <=> (3S)-3-Hydroxyadipyl-CoA. 5-Carboxy-2-pentenoyl-CoA + H2O <=> (3S)-3-Hydroxyadipyl-CoA (R06942, EC 4.2.1.17). Catalysed by 3-hydroxyacyl-CoA dehydrogenase / enoyl-CoA hydratase / 3-hydroxybutyryl-CoA epimerase: fadJ; 3-hydroxyacyl-CoA dehydrogenase / enoyl-CoA hydratase / 3-hydroxybutyryl-CoA epimerase / enoyl-CoA isomerase: fadB.
- (3S)-3-Hydroxyadipyl-CoA <=> 3-Oxoadipyl-CoA. (3S)-3-Hydroxyadipyl-CoA + NAD+ <=> 3-Oxoadipyl-CoA + NADH + H+ (R06941, EC 1.1.1.35). Catalysed by 3-hydroxyacyl-CoA dehydrogenase / enoyl-CoA hydratase / 3-hydroxybutyryl-CoA epimerase: fadJ; 3-hydroxyacyl-CoA dehydrogenase / enoyl-CoA hydratase / 3-hydroxybutyryl-CoA epimerase / enoyl-CoA isomerase: fadB.
- 3-Oxoadipyl-CoA <=> Succinyl-CoA. Succinyl-CoA + Acetyl-CoA <=> CoA + 3-Oxoadipyl-CoA (R00829, EC 2.3.1.16). Catalysed by acetyl-CoA acyltransferase: fadI, fadA.
- Acetate <=> Acetyl-CoA. ATP + Acetate + CoA <=> AMP + Diphosphate + Acetyl-CoA (R00235, EC 6.2.1.1). Catalysed by acetyl-CoA synthetase: acs (GXP68_19670).
- 10-Formyltetrahydrofolate <=> 5,10-Methenyltetrahydrofolate. 5,10-Methenyltetrahydrofolate + H2O <=> 10-Formyltetrahydrofolate + H+ (R01655, EC 3.5.4.9). Catalysed by methylenetetrahydrofolate dehydrogenase (NADP+) / methenyltetrahydrofolate cyclohydrolase: folD (GXP68_04975).
- 5,10-Methenyltetrahydrofolate <=> 5,10-Methylenetetrahydrofolate. 5,10-Methylenetetrahydrofolate + NADP+ <=> 5,10-Methenyltetrahydrofolate + NADPH (R01220, EC 1.5.1.5). Catalysed by methylenetetrahydrofolate dehydrogenase (NADP+) / methenyltetrahydrofolate cyclohydrolase: folD.
- 5,10-Methylenetetrahydrofolate <=> 5-Methyltetrahydrofolate. 5-Methyltetrahydrofolate + NAD+ <=> 5,10-Methylenetetrahydrofolate + NADH + H+ (R07168, EC 1.5.1.54). Catalysed by methylenetetrahydrofolate reductase (NADH): metF (GXP68_20595).
- L-Lysine <=> Cadaverine. L-Lysine <=> Cadaverine + CO2 (R00462, EC 4.1.1.18). Catalysed by lysine decarboxylase: GXP68_03665.
- Nicotinate <=> 6-Hydroxynicotinate. Nicotinate + H2O + 2 Ferricytochrome <=> 6-Hydroxynicotinate + 2 Ferrocytochrome + 2 H+ (R09473, EC 1.17.2.1). Catalysed by nicotinate dehydrogenase subunit A: GXP68_16300.
- (2R)-3-Sulfolactate <=> 3-Sulfopyruvate. (2R)-3-Sulfolactate + NAD+ <=> 3-Sulfopyruvate + NADH + H+ (R07136, EC 1.1.1.37). Catalysed by malate dehydrogenase: mdh.
- D-Galactonate <=> 2-Dehydro-3-deoxy-D-galactonate. D-Galactonate <=> 2-Dehydro-3-deoxy-D-galactonate + H2O (R03033, EC 4.2.1.6). Catalysed by galactonate dehydratase: dgoD (GXP68_00045).
- D-Galacturonate <=> D-Tagaturonate (R01983, EC 5.3.1.12). Catalysed by glucuronate isomerase: uxaC (GXP68_18315).
- Oxaloacetate <=> Phosphoenolpyruvate. ATP + Oxaloacetate <=> ADP + Phosphoenolpyruvate + CO2 (R00341, EC 4.1.1.49). Catalysed by phosphoenolpyruvate carboxykinase (ATP): pckA (GXP68_01025).
- (S)-Malate <=> Pyruvate + CO2. (S)-Malate + NADP+ <=> Pyruvate + CO2 + NADPH + H+ (R00216, EC 1.1.1.40). Catalysed by malate dehydrogenase (oxaloacetate-decarboxylating)(NADP+): maeB (GXP68_05720).
- 4,5-Dihydroxyphthalate <=> 3,4-Dihydroxybenzoate. 4,5-Dihydroxyphthalate <=> 3,4-Dihydroxybenzoate + CO2 (R01635, EC 4.1.1.55). Catalysed by 4,5-dihydroxyphthalate decarboxylase: GXP68_15290.
- Acetaldehyde <=> Acetate. Acetaldehyde + NAD+ + H2O <=> Acetate + NADH + H+ (R00710, EC 1.2.1.3). Catalysed by aldehyde dehydrogenase (NAD+): GXP68_01935, GXP68_16080.
- Acetaldehyde <=> Acetate. Acetaldehyde + NADP+ + H2O <=> Acetate + NADPH + H+ (R00711, EC 1.2.1.-). Catalysed by aldehyde dehydrogenase: GXP68_00220.
- Glycolate <=> Glyoxylate. Glycolate + NADP+ <=> Glyoxylate + NADPH + H+ (R00465, EC 1.1.1.79). Catalysed by glyoxylate/hydroxypyruvate/2-ketogluconate reductase: ghrB; glyoxylate/hydroxypyruvate reductase: ghrA.
- (S)-Malate <=> Glyoxylate. (S)-Malate + CoA <=> Acetyl-CoA + H2O + Glyoxylate (R00472, EC 2.3.3.9). Catalysed by malate synthase: aceB (GXP68_01680).
- Pyruvate <=> Phosphoenolpyruvate. ATP + Pyruvate <=> ADP + Phosphoenolpyruvate (R00200, EC 2.7.1.40). Catalysed by pyruvate kinase: pykF (GXP68_08475), pyk (GXP68_09675).
- Pyruvate <=> Acetyl-CoA. Pyruvate + CoA + NAD+ <=> Acetyl-CoA + CO2 + NADH + H+ (R00209, EC 1.2.1.104). Catalysed by pyruvate dehydrogenase E1 component: aceE (GXP68_17325); dihydrolipoyl dehydrogenase: lpdA (GXP68_17315); pyruvate dehydrogenase E2 component (dihydrolipoyllysine-residue acetyltransferase): aceF (GXP68_17320).
- Pyruvate <=> Acetyl-CoA. Acetyl-CoA + Formate <=> CoA + Pyruvate (R00212, EC 2.3.1.54). Catalysed by formate C-acetyltransferase: pflB (GXP68_13730).
- Pyruvate + Succinate semialdehyde <=> 2,4-Dihydroxyhept-2-enedioate. Succinate semialdehyde + Pyruvate <=> 2,4-Dihydroxyhept-2-enedioate (R01647, EC 4.1.2.52). Catalysed by 4-hydroxy-2-oxoheptanedioate aldolase: GXP68_05020.
- Succinate semialdehyde <=> Succinate. Succinate semialdehyde + NAD+ + H2O <=> Succinate + NADH + H+ (R00713, EC 1.2.1.16). Catalysed by succinate-semialdehyde dehydrogenase / glutarate-semialdehyde dehydrogenase: GXP68_14495, GXP68_18700, GXP68_21260, GXP68_22455, GXP68_23010, GXP68_23015.
- Succinate semialdehyde <=> Succinate. Succinate semialdehyde + NADP+ + H2O <=> Succinate + NADPH + H+ (R00714, EC 1.2.1.16, 1.2.1.79). Catalysed by succinate-semialdehyde dehydrogenase / glutarate-semialdehyde dehydrogenase: GXP68_14495, GXP68_18700, GXP68_21260, GXP68_22455, GXP68_23010, GXP68_23015.
- L-Glutamate <=> L-Glutamine. 2 L-Glutamate + NADP+ <=> L-Glutamine + 2-Oxoglutarate + NADPH + H+ (R00114, EC 1.4.1.13). Catalysed by glutamate synthase (NADPH) large chain: gltB; glutamate synthase (NADPH) small chain: GXP68_18475.
- 2-Oxoglutarate <=> Succinyl-CoA. 2-Oxoglutarate + CoA + NAD+ <=> Succinyl-CoA + CO2 + NADH + H+ (R08549, EC 1.2.1.105). Catalysed by 2-oxoglutarate dehydrogenase E1 component: sucA (GXP68_14910); dihydrolipoyl dehydrogenase: lpdA; 2-oxoglutarate dehydrogenase E2 component (dihydrolipoamide succinyltransferase): odhB (GXP68_14905).
- L-Glutamate <=> L-Glutamyl-tRNA(Glu). tRNA(Glu) + L-Glutamate + ATP <=> L-Glutamyl-tRNA(Glu) + Diphosphate + AMP (R05578, EC 6.1.1.17). Catalysed by glutamyl-tRNA synthetase: gltX (GXP68_06140).
- L-Glutamyl-tRNA(Glu) <=> (S)-4-Amino-5-oxopentanoate. L-Glutamyl-tRNA(Glu) + NADPH + H+ <=> (S)-4-Amino-5-oxopentanoate + tRNA(Glu) + NADP+ (R04109, EC 1.2.1.70). Catalysed by glutamyl-tRNA reductase: hemA (GXP68_09445).
- (S)-4-Amino-5-oxopentanoate <=> 5-Aminolevulinate. 5-Aminolevulinate <=> (S)-4-Amino-5-oxopentanoate (R02272, EC 5.4.3.8). Catalysed by glutamate-1-semialdehyde 2,1-aminomutase: hemL (GXP68_17150).
- 5-Aminolevulinate <=> Porphobilinogen. 2 5-Aminolevulinate <=> Porphobilinogen + 2 H2O (R00036, EC 4.2.1.24). Catalysed by porphobilinogen synthase: hemB (GXP68_13310).
- Porphobilinogen <=> Hydroxymethylbilane. 4 Porphobilinogen + H2O <=> Hydroxymethylbilane + 4 Ammonia (R00084, EC 2.5.1.61). Catalysed by hydroxymethylbilane synthase: hemC (GXP68_20290).
- Hydroxymethylbilane <=> Uroporphyrinogen III. Hydroxymethylbilane <=> Uroporphyrinogen III + H2O (R03165, EC 4.2.1.75). Catalysed by uroporphyrinogen-III synthase: hemD (GXP68_20295).
- Uroporphyrinogen III <=> Precorrin 2. 2 S-Adenosyl-L-methionine + Uroporphyrinogen III <=> 2 S-Adenosyl-L-homocysteine + Precorrin 2 (R03194, EC 2.1.1.107). Catalysed by uroporphyrin-III C-methyltransferase / precorrin-2 dehydrogenase / sirohydrochlorin ferrochelatase: cobA (GXP68_01125), cobA (GXP68_17000); uroporphyrin-III C-methyltransferase: hemX (GXP68_20300).
- Precorrin 2 <=> Sirohydrochlorin. Precorrin 2 + NAD+ <=> Sirohydrochlorin + NADH + H+ (R03947, EC 1.3.1.76). Catalysed by uroporphyrin-III C-methyltransferase / precorrin-2 dehydrogenase / sirohydrochlorin ferrochelatase: cobA.
- Isocitrate <=> Glyoxylate. Isocitrate <=> Succinate + Glyoxylate (R00479, EC 4.1.3.1). Catalysed by isocitrate/methylisocitrate lyase: aceA.
- 3-Phospho-D-glycerate <=> 3-Phosphonooxypyruvate. 3-Phospho-D-glycerate + NAD+ <=> 3-Phosphonooxypyruvate + NADH + H+ (R01513, EC 1.1.1.95). Catalysed by D-3-phosphoglycerate dehydrogenase / 2-oxoglutarate reductase: serA (GXP68_02920).
- Glycerone phosphate <=> Methylglyoxal. Glycerone phosphate <=> Methylglyoxal + Orthophosphate (R01016, EC 4.2.3.3). Catalysed by methylglyoxal synthase: GXP68_13460.

Name of this pathway: Microbial metabolism in diverse environments - Ewingella americana
KEGG pathway eame01120
Class: Pathway map
